filtered-Reactions.tbl (DriesClose/Validation-PaRMMoSaHN): methylglyoxal degradation III
Organism: an organism or community that the file does not name
23 reactions and 6 genes.

1. Glycerol:NAD+ oxidoreductase, EC 1.1.1.1
   NAD + Glycerol <=> H+ + NADH + D-Glyceraldehyde  (cytosol)
   Genes: EGBHEG_13255 or EGBHEG_22150 or EGBHEG_23635
   KEGG R01036; MetaNetX MNXR95709

2. Glycerol:NADP+ oxidoreductase, EC 1.1.1.2
   NADP + Glycerol <=> H+ + NADPH + D-Glyceraldehyde  (cytosol)
   Genes: EGBHEG_00935 or EGBHEG_03285 or EGBHEG_13255
   KEGG R01041; MetaNetX MNXR95711

3. Xylitol:NADP+ oxidoreductase, EC 1.1.1.21, 1.1.1.139
   NADP + Xylitol <=> H+ + NADPH + Xylose  (cytosol)
   Genes: EGBHEG_13255
   KEGG R01431; MetaNetX MNXR105261

4. L-Arabitol:NAD+ 1-oxidoreductase, EC 1.1.1.21, 1.1.1.139
   NAD + L-Lyxitol <=> H+ + NADH + L-Arabinose  (cytosol)
   Genes: EGBHEG_13255
   KEGG R01758; MetaNetX MNXR107157

5. L-Arabitol:NADP+ 1-oxidoreductase, EC 1.1.1.21, 1.1.1.139
   NADP + L-Lyxitol <=> H+ + NADPH + L-Arabinose  (cytosol)
   Genes: EGBHEG_13255
   KEGG R01759; MetaNetX MNXR107158

6. D-Glucitol:NADP+ 1-oxidoreductase, EC 1.1.1.21, 1.1.1.139
   NADP + Sorbitol <=> H+ + NADPH + D-Glucose  (cytosol)
   Genes: EGBHEG_13255

7. Propane-1,2-diol:NAD+ 1-oxidoreductase, EC 1.1.1.21, 1.1.1.139
   NADP + 1,2-Propanediol <=> H+ + NADPH + Lactaldehyde  (cytosol)
   Genes: EGBHEG_13255
   KEGG R02259, R02577; MetaNetX MNXR107414

8. Lactaldehyde:NAD+ 1-oxidoreductase, EC 1.1.1.21, 1.1.1.139
   NAD + Lactaldehyde <=> H+ + NADH + 2-Oxopropanal  (cytosol)
   Genes: EGBHEG_13255
   KEGG R02531, R10715; MetaNetX MNXR95715

9. (R)-Lactaldehyde:NAD+ oxidoreductase, EC 1.1.1.21, 1.1.1.139
   NAD + D-Lactaldehyde <=> H+ + NADH + 2-Oxopropanal  (cytosol)
   Genes: EGBHEG_13255 or EGBHEG_14870
   KEGG R02527; MetaNetX MNXR101008

10. Alditol:NAD+ 1-oxidoreductase, EC 1.1.1.21, 1.1.1.139
   NAD + Alditol <=> H+ + NADH + Aldose  (cytosol)
   Genes: EGBHEG_13255
   KEGG R02819; MetaNetX MNXR107749

11. Alditol:NADP+ 1-oxidoreductase, EC 1.1.1.21, 1.1.1.139
   NADP + Alditol <=> H+ + NADPH + Aldose  (cytosol)
   Genes: EGBHEG_13255
   KEGG R02820; MetaNetX MNXR107750

12. galactitol:NAD+ 1-oxidoreductase, EC 1.1.1.21, 1.1.1.139
   H+ + NADH + Galactose <=> NAD + Dulcose  (cytosol)
   Genes: EGBHEG_13255
   KEGG R01093; MetaNetX MNXR106821

13. galactitol:NADP+ 1-oxidoreductase, EC 1.1.1.21, 1.1.1.139
   H+ + NADPH + Galactose <=> NADP + Dulcose  (cytosol)
   Genes: EGBHEG_13255
   KEGG R01095; MetaNetX MNXR100003

14. galactitol:NAD+ 1-oxidoreductase, EC 1.1.1.21, 1.1.1.139
   H+ + NADH + beta D-Galactose <=> NAD + Dulcose  (cytosol)
   Genes: EGBHEG_13255

15. galactitol:NADP+ 1-oxidoreductase, EC 1.1.1.21, 1.1.1.139
   H+ + NADPH + beta D-Galactose <=> NADP + Dulcose  (cytosol)
   Genes: EGBHEG_13255

16. xylitol:NADP+ oxidoreductase, EC 1.1.1.21, 1.1.1.139
   NADP + Xylitol <=> H+ + NADPH + alpha-D-Xylose  (cytosol)
   Genes: EGBHEG_13255

17. xylitol:NADP+ oxidoreductase, EC 1.1.1.21, 1.1.1.139
   NADP + Xylitol <=> H+ + NADPH + beta-D-Xylose  (cytosol)
   Genes: EGBHEG_13255

18. L-Arabitol:NAD+ 1-oxidoreductase, EC 1.1.1.21, 1.1.1.139
   NAD + L-Lyxitol <=> H+ + NADH + beta-L-Arabinose  (cytosol)
   Genes: EGBHEG_13255

19. L-Arabitol:NADP+ 1-oxidoreductase, EC 1.1.1.21, 1.1.1.139
   NADP + L-Lyxitol <=> H+ + NADPH + beta-L-Arabinose  (cytosol)
   Genes: EGBHEG_13255

20. L-Arabitol:NAD+ 1-oxidoreductase, EC 1.1.1.21, 1.1.1.139
   NAD + L-Lyxitol <=> H+ + NADH + alpha-L-Arabinose  (cytosol)
   Genes: EGBHEG_13255

21. L-Arabitol:NADP+ 1-oxidoreductase, EC 1.1.1.21, 1.1.1.139
   NADP + L-Lyxitol <=> H+ + NADPH + alpha-L-Arabinose  (cytosol)
   Genes: EGBHEG_13255

22. Propane-1,2-diol:NAD+ 1-oxidoreductase, EC 1.1.1.21, 1.1.1.139
   NADP + (2S)-propane-1,2-diol <=> H+ + NADPH + L-Lactaldehyde  (cytosol)
   Genes: EGBHEG_13255

23. Propane-1,2-diol:NAD+ 1-oxidoreductase, EC 1.1.1.21, 1.1.1.139
   NADP + (R)-1,2-Propanediol <=> H+ + NADPH + D-Lactaldehyde  (cytosol)
   Genes: EGBHEG_13255